Peptide metabolism in Staphylococcus aureus subsp aureus E1410
Subsystem of AGORA2 Staphylococcus aureus subsp aureus E1410, a genome-scale metabolic model of Staphylococcus aureus subsp aureus E1410, version 2.01. It holds 18 reactions and 3 genes.

1. Hydrolysis of L-alanyl-L-aspartate (ALAASP1c), EC 3.4.11.23
   L-alanyl-L-aspartate + Water <=> L-alanine + L-aspartate  (cytosol)
   Genes: SADG_RS16490 or SADG_RS11310 or SADG_RS14515
   MetaNetX MNXR63966

2. Hydrolysis of L-alanyl-L-glutamine (ALAGLN1c), EC 3.4.11.23
   L-alanyl-L-glutamine + Water <=> L-alanine + L-glutamine  (cytosol)
   Genes: SADG_RS16490 or SADG_RS11310 or SADG_RS14515
   MetaNetX MNXR63967

3. Hydrolysis of L-alanyl-L-glutamate (ALAGLU1c), EC 3.4.11.23
   L-alanyl-L-glutamate + Water <=> L-alanine + L-glutamate  (cytosol)
   Genes: SADG_RS16490 or SADG_RS11310 or SADG_RS14515
   MetaNetX MNXR46338

4. Hydrolysis of L-alanylglycine (ALAGLY1c), EC 3.4.11.23
   L-alanylglycine + Water <=> L-alanine + Glycine  (cytosol)
   Genes: SADG_RS16490 or SADG_RS11310 or SADG_RS14515
   MetaNetX MNXR63968

5. Hydrolysis of L-alanyl-L-histidine (ALAHIS1c), EC 3.4.11.23
   L-alanyl-L-histidine + Water <=> L-alanine + L-histidine  (cytosol)
   Genes: SADG_RS16490 or SADG_RS11310 or SADG_RS14515
   MetaNetX MNXR63969

6. Hydrolysis of L-alanyl-L-leucine (ALALEU1c), EC 3.4.11.23
   L-alanyl-L-leucine + Water <=> L-alanine + L-leucine  (cytosol)
   Genes: SADG_RS16490 or SADG_RS11310 or SADG_RS14515
   MetaNetX MNXR14387

7. Hydrolysis of L-alanyl-L-threonine (ALATHR1c), EC 3.4.11.23
   L-alanyl-L-threonine + Water <=> L-alanine + L-threonine  (cytosol)
   Genes: SADG_RS16490 or SADG_RS11310 or SADG_RS14515
   MetaNetX MNXR80879

8. Hydrolysis of L-methionyl-L-alanine (METALA1c), EC 3.4.11.23
   Water + L-methionyl-L-alanine <=> L-alanine + L-methionine  (cytosol)
   Genes: SADG_RS16490 or SADG_RS11310 or SADG_RS14515
   MetaNetX MNXR80876

9. Hydrolysis of Glycyl-L-methionine (GLYMET1c), EC 3.4.11.23
   Glycyl-L-methionine + Water <=> Glycine + L-methionine  (cytosol)
   Genes: SADG_RS16490 or SADG_RS11310 or SADG_RS14515
   MetaNetX MNXR63965

10. Hydrolysis of Glycyl-L-asparagine (GLYASN1c), EC 3.4.11.23
   Glycyl-L-asparagine + Water <=> L-asparagine + Glycine  (cytosol)
   Genes: SADG_RS16490 or SADG_RS11310 or SADG_RS14515
   MetaNetX MNXR63971

11. Hydrolysis of Glycyl-L-aspartate (GLYASP1c), EC 3.4.11.23
   Glycyl-L-aspartate + Water <=> L-aspartate + Glycine  (cytosol)
   Genes: SADG_RS16490 or SADG_RS11310 or SADG_RS14515
   MetaNetX MNXR63975

12. Hydrolysis of Glycyl-L-glutamine (GLYGLN1c), EC 3.4.11.23
   Glycyl-L-glutamine + Water <=> L-glutamine + Glycine  (cytosol)
   Genes: SADG_RS16490 or SADG_RS11310 or SADG_RS14515
   MetaNetX MNXR63972

13. Hydrolysis of Glycyl-L-glutamate (GLYGLU1c), EC 3.4.11.23
   Glycyl-L-glutamate + Water <=> L-glutamate + Glycine  (cytosol)
   Genes: SADG_RS16490 or SADG_RS11310 or SADG_RS14515
   MetaNetX MNXR63973

14. Hydrolysis of Glycylleucine (GLYLEUHYDROc), EC 3.4.11.2
   Glycylleucine + Water <=> Glycine + L-leucine  (cytosol)
   Genes: SADG_RS16490 or SADG_RS11310 or SADG_RS14515
   MetaNetX MNXR100349

15. Hydrolysis of Glycylphenylalanine (GLYPHEHYc), EC 3.4.11.2
   Glycylphenylalanine + Water <=> Glycine + L-phenylalanine  (cytosol)
   Genes: SADG_RS16490 or SADG_RS11310 or SADG_RS14515
   MetaNetX MNXR100357

16. Hydrolysis of Prolylglycine (GLYPROPRO1c), EC 3.4.13.18
   Glycylproline + Water <=> Glycine + L-proline  (cytosol)
   Genes: SADG_RS16490 or SADG_RS11310 or SADG_RS14515
   MetaNetX MNXR100360

17. Hydrolysis of Glycyl-L-tyrosine (GLYTYR1c), EC 3.4.11.23
   Glycyl-L-tyrosine + Water <=> Glycine + L-tyrosine  (cytosol)
   Genes: SADG_RS16490 or SADG_RS11310 or SADG_RS14515
   MetaNetX MNXR29607

18. Gly-Cys aminopeptidase (AMPTASEGC)
   Gly-Cys + Water => L-cysteine + Glycine  (cytosol)
   Genes: SADG_RS16490 or SADG_RS11310 or SADG_RS14515
   MetaNetX MNXR29604